One subsystem of . (ModelSEED/MicrobiomeNotebooks), a genome-scale metabolic model of Clostridium sp. ATCC 29733: 8 reactions and 7 genes.
The model file names no subsystems; reactions are grouped by the subsystem or pathway that their identifiers have in BiGG, VMH, KEGG or MetaCyc, so a group may be only a fragment of its pathway.

reaction | equation | compartment | EC | gene rule | PMID
phosphoenolpyruvate:N-acetyl-D-mannosamine C-(1-carboxyvinyl)transferase (phosphate-hydrolysing, 2-carboxy-2-oxoethyl-forming) | H2O + Phosphoenolpyruvate + N-Acetyl-D-mannosamine -> Phosphate + Neu5Ac | cytosol | 2.5.1.56, 4.1.3.19 | LBOGMJ_09410 | -
UDP-N-acetylmuramate:NADP+ oxidoreductase | NADP + UDP-MurNAc <-> NADPH + H+ + UDP-N-acetylglucosamine enolpyruvate | cytosol | 1.1.1.158, 1.3.1.98 | LBOGMJ_04000 or LBOGMJ_04000 | -
chitobiose N-acetylglucosaminohydrolase | H2O + Chitobiose -> 2 N-Acetyl-D-glucosamine | cytosol | 3.2.1.52 | LBOGMJ_10525 | -
Acetyl-CoA:D-glucosamine-1-phosphate N-acetyltransferase | Acetyl-CoA + D-Glucosamine1-phosphate -> CoA + H+ + N-Acetyl-D-glucosamine1-phosphate | cytosol | 2.3.1.157 | LBOGMJ_12620 and LBOGMJ_12620 | -
UTP:N-acetyl-alpha-D-glucosamine-1-phosphate uridylyltransferase | UTP + N-Acetyl-D-glucosamine1-phosphate -> PPi + UDP-N-acetylglucosamine | cytosol | 2.7.7.23 | LBOGMJ_12620 and LBOGMJ_12620 | -
Phosphoenolpyruvate:UDP-N-acetyl-D-glucosamine 1-carboxyvinyl-transferase | UDP-N-acetylglucosamine + Phosphoenolpyruvate -> Phosphate + UDP-N-acetylglucosamine enolpyruvate | cytosol | 2.5.1.7 | LBOGMJ_00485 or LBOGMJ_14490 | -
UDP-N-acetyl-D-glucosamine 4-epimerase | UDP-N-acetylglucosamine -> UDP-N-acetyl-D-galactosamine | cytosol | 5.1.3.2, 5.1.3.7 | - | -
D-Glucosamine 1-phosphate 1,6-phosphomutase | D-Glucosamine1-phosphate <-> D-Glucosamine phosphate | cytosol | 5.4.2.10 | LBOGMJ_14170 | -

Subsystem: Amino sugar and nucleotide sugar metabolism